Biosynthesis of secondary metabolites - Escherichia coli BL21(DE3) (part 2 of 3)
KEGG pathway ebe01110
Organism: Escherichia coli BL21(DE3) (Prokaryotes > Bacteria > Enterobacteria > Escherichia)
Projected from a reference pathway through KEGG orthologs, so not all of it need apply to this organism.

[Pantothenate biosynthesis, valine/L-aspartate => pantothenate (module M00119, complete in this genome)]
2. 3-Methyl-2-oxobutanoic acid <=> 2-Dehydropantoate. 5,10-Methylenetetrahydrofolate + 3-Methyl-2-oxobutanoic acid + H2O <=> Tetrahydrofolate + 2-Dehydropantoate (R01226, EC 2.1.2.11). Catalysed by 3-methyl-2-oxobutanoate hydroxymethyltransferase: panB (B21_00132).
3. 2-Dehydropantoate <=> (R)-Pantoate. (R)-Pantoate + NADP+ <=> 2-Dehydropantoate + NADPH + H+ (R02472, EC 1.1.1.169). Catalysed by 2-dehydropantoate 2-reductase: panE (B21_00377).
4. New starting compound: L-Aspartate <=> beta-Alanine. L-Aspartate <=> beta-Alanine + CO2 (R00489, EC 4.1.1.11, 4.1.1.15). Catalysed by aspartate 1-decarboxylase: panD (B21_00129); glutamate decarboxylase: gadB (B21_01464), gadA (B21_03318).
5. (R)-Pantoate + beta-Alanine <=> Pantothenate. ATP + (R)-Pantoate + beta-Alanine <=> AMP + Diphosphate + Pantothenate (R02473, EC 6.3.2.1). Catalysed by pantoate--beta-alanine ligase: panC (B21_00131).

[Leucine biosynthesis, 2-oxoisovalerate => 2-oxoisocaproate (module M00432, complete in this genome)]
1. 3-Methyl-2-oxobutanoic acid + Acetyl-CoA <=> alpha-Isopropylmalate. alpha-Isopropylmalate + CoA <=> Acetyl-CoA + 3-Methyl-2-oxobutanoic acid + H2O (R01213, EC 2.3.3.13). Catalysed by 2-isopropylmalate synthase: leuA (B21_00075).
2. alpha-Isopropylmalate <=> (2R,3S)-3-Isopropylmalate. alpha-Isopropylmalate <=> 2-Isopropylmaleate + H2O (R03968, EC 4.2.1.33). Catalysed by 3-isopropylmalate/(R)-2-methylmalate dehydratase large subunit: leuC (B21_00073); 3-isopropylmalate/(R)-2-methylmalate dehydratase small subunit: leuD (B21_00072). Then: (2R,3S)-3-Isopropylmalate <=> 2-Isopropylmaleate + H2O (R04001, EC 4.2.1.33). Catalysed by 3-isopropylmalate/(R)-2-methylmalate dehydratase large subunit: leuC; 3-isopropylmalate/(R)-2-methylmalate dehydratase small subunit: leuD.
3. (2R,3S)-3-Isopropylmalate => 4-Methyl-2-oxopentanoate. (2R,3S)-3-Isopropylmalate + NAD+ <=> (2S)-2-Isopropyl-3-oxosuccinate + NADH + H+ (R04426, EC 1.1.1.85). Catalysed by 3-isopropylmalate dehydrogenase: leuB (B21_00074). Then: 4-Methyl-2-oxopentanoate + CO2 <=> (2S)-2-Isopropyl-3-oxosuccinate (R01652). Non-enzymatic.

[dTDP-L-Rha biosynthesis, Glc-1P => dTDP-L-Rha (module M00793, complete in this genome)]
1. D-Glucose 1-phosphate <=> dTDP-glucose. dTTP + D-Glucose 1-phosphate <=> Diphosphate + dTDP-glucose (R02328, EC 2.7.7.24). Catalysed by glucose-1-phosphate thymidylyltransferase: rffH (B21_03616).
2. dTDP-glucose <=> dTDP-4-oxo-6-deoxy-D-glucose. dTDP-glucose <=> dTDP-4-oxo-6-deoxy-D-glucose + H2O (R06513, EC 4.2.1.46). Catalysed by dTDP-glucose 4,6-dehydratase: rfbB (B21_01936), rffG (B21_03615).
3. dTDP-4-oxo-6-deoxy-D-glucose <=> dTDP-4-dehydro-beta-L-rhamnose (R06514, EC 5.1.3.13). Catalysed by dTDP-4-dehydrorhamnose 3,5-epimerase: ybl99 (B21_01933).
4. dTDP-4-dehydro-beta-L-rhamnose <=> dTDP-L-rhamnose. dTDP-L-rhamnose + NADP+ <=> dTDP-4-dehydro-beta-L-rhamnose + NADPH + H+ (R02777, EC 1.1.1.133). Catalysed by dTDP-4-dehydrorhamnose reductase: rfbD (B21_01935).

[Phenylalanine biosynthesis, chorismate => phenylpyruvate => phenylalanine (module M00024, complete in this genome)]
1. Chorismate <=> Prephenate (R01715, EC 5.4.99.5). Catalysed by chorismate mutase / prephenate dehydratase: pheA (B21_02452); chorismate mutase / prephenate dehydrogenase: tyrA (B21_02453).
2. Prephenate <=> Phenylpyruvate. Prephenate <=> Phenylpyruvate + H2O + CO2 (R01373, EC 4.2.1.51). Catalysed by chorismate mutase / prephenate dehydratase: pheA.
3. Phenylpyruvate <=> L-Phenylalanine. L-Phenylalanine + 2-Oxoglutarate <=> Phenylpyruvate + L-Glutamate (R00694, EC 2.6.1.1, 2.6.1.57, 2.6.1.9). Catalysed by aspartate aminotransferase: aspC (B21_00939); histidinol-phosphate aminotransferase: hisC; aromatic-amino-acid transaminase: tyrB (B21_03886).

[Cysteine biosynthesis, serine => cysteine (module M00021, complete in this genome)]
1. L-Serine <=> O-Acetyl-L-serine. L-Serine + Acetyl-CoA <=> O-Acetyl-L-serine + CoA (R00586, EC 2.3.1.30). Catalysed by serine O-acetyltransferase: cysE (B21_03416).
2. O-Acetyl-L-serine + Hydrogen sulfide <=> L-Cysteine. O-Acetyl-L-serine + Hydrogen sulfide <=> L-Cysteine + Acetate (R00897, EC 2.5.1.47). Catalysed by cysteine synthase: cysK (B21_02275).

[C10-C20 isoprenoid biosynthesis, bacteria (module M00364, complete in this genome)]
1. Dimethylallyl diphosphate + Isopentenyl diphosphate <=> Geranyl diphosphate. Dimethylallyl diphosphate + Isopentenyl diphosphate <=> Diphosphate + Geranyl diphosphate (R01658, EC 2.5.1.1). Catalysed by farnesyl diphosphate synthase: ispA (B21_00373).
2. Geranyl diphosphate + Isopentenyl diphosphate <=> trans,trans-Farnesyl diphosphate. Geranyl diphosphate + Isopentenyl diphosphate <=> Diphosphate + trans,trans-Farnesyl diphosphate (R02003, EC 2.5.1.10). Catalysed by farnesyl diphosphate synthase: ispA.
3. trans,trans-Farnesyl diphosphate + Isopentenyl diphosphate <=> Geranylgeranyl diphosphate. Reaction R02061. No gene is listed for this step.

[Lysine biosynthesis, DAP aminotransferase pathway, aspartate => lysine (module M00527, partly present)]
1. L-Aspartate <=> 4-Phospho-L-aspartate. Reaction R00480 (lysC, thrA, metL), as in step 1 of module M00018.
2. 4-Phospho-L-aspartate <=> L-Aspartate 4-semialdehyde. Reaction R02291 (asd), as in step 2 of module M00018.
3. L-Aspartate 4-semialdehyde <=> (2S,4S)-4-Hydroxy-2,3,4,5-tetrahydrodipicolinate. L-Aspartate 4-semialdehyde + Pyruvate <=> (2S,4S)-4-Hydroxy-2,3,4,5-tetrahydrodipicolinate + H2O (R10147, EC 4.3.3.7). Catalysed by 4-hydroxy-tetrahydrodipicolinate synthase: dapA (B21_02332).
4. (2S,4S)-4-Hydroxy-2,3,4,5-tetrahydrodipicolinate <=> 2,3,4,5-Tetrahydrodipicolinate. 2,3,4,5-Tetrahydrodipicolinate + NAD+ + H2O <=> (2S,4S)-4-Hydroxy-2,3,4,5-tetrahydrodipicolinate + NADH + H+ (R04198, EC 1.17.1.8). Catalysed by 4-hydroxy-tetrahydrodipicolinate reductase: dapB (B21_00034). Alternatively: 2,3,4,5-Tetrahydrodipicolinate + NADP+ + H2O <=> (2S,4S)-4-Hydroxy-2,3,4,5-tetrahydrodipicolinate + NADPH + H+ (R04199, EC 1.17.1.8). Catalysed by 4-hydroxy-tetrahydrodipicolinate reductase: dapB.
5. 2,3,4,5-Tetrahydrodipicolinate <=> LL-2,6-Diaminoheptanedioate. Reaction R07613. No gene is listed for this step.
6. LL-2,6-Diaminoheptanedioate <=> meso-2,6-Diaminoheptanedioate (R02735, EC 5.1.1.7). Catalysed by diaminopimelate epimerase: dapF (B21_03634).
7. meso-2,6-Diaminoheptanedioate <=> L-Lysine. meso-2,6-Diaminoheptanedioate <=> L-Lysine + CO2 (R00451, EC 4.1.1.20). Catalysed by diaminopimelate decarboxylase: lysA (B21_02647).

[Ornithine-ammonia cycle (module M00978, partly present)]
1. Ammonia <=> L-Glutamine. ATP + L-Glutamate + Ammonia <=> ADP + Orthophosphate + L-Glutamine (R00253, EC 6.3.1.2). Catalysed by glutamine synthetase: glnA (B21_03704).
2. L-Glutamine <=> Carbamoyl phosphate. 2 ATP + L-Glutamine + HCO3- + H2O <=> 2 ADP + Orthophosphate + L-Glutamate + Carbamoyl phosphate (R00575, EC 6.3.5.5). Catalysed by carbamoyl-phosphate synthase large subunit: carB (B21_00036); carbamoyl-phosphate synthase small subunit: carA (B21_00035).
3. Carbamoyl phosphate <=> L-Citrulline. Carbamoyl phosphate + L-Ornithine <=> Orthophosphate + L-Citrulline (R01398, EC 2.1.3.3). Catalysed by ornithine carbamoyltransferase: argI (B21_04084).
4. L-Citrulline <=> N-(L-Arginino)succinate. ATP + L-Citrulline + L-Aspartate <=> AMP + Diphosphate + N-(L-Arginino)succinate (R01954, EC 6.3.4.5). Catalysed by argininosuccinate synthase: argG (B21_02989).
5. N-(L-Arginino)succinate <=> L-Arginine. N-(L-Arginino)succinate <=> Fumarate + L-Arginine (R01086, EC 4.3.2.1). Catalysed by argininosuccinate lyase: argH (B21_03794).
6. L-Arginine <=> CO2 + Ammonia. Reaction R13308. No gene is listed for this step.

[Trehalose biosynthesis, D-glucose-1P => trehalose (module M00565, partly present)]
1. D-Glucose 1-phosphate <=> ADP-glucose. ATP + D-Glucose 1-phosphate <=> Diphosphate + ADP-glucose (R00948, EC 2.7.7.27). Catalysed by glucose-1-phosphate adenylyltransferase: glgC (B21_03235).
2. ADP-glucose <=> Amylose. ADP-glucose + Amylose <=> ADP + Amylose (R02421, EC 2.4.1.21). Catalysed by starch synthase: glgA (B21_03234).
3. Amylose <=> Starch (R02110, EC 2.4.1.18). Catalysed by 1,4-alpha-glucan branching enzyme: glgB (B21_03237).
4. Starch <=> Maltodextrin. Reaction R11261. No gene is listed for this step.
5. Maltodextrin <=> 1-alpha-D-[(1->4)-alpha-D-Glucosyl](n-1)-alpha-D-glucopyranoside. Reaction R01824. No gene is listed for this step.
6. 1-alpha-D-[(1->4)-alpha-D-Glucosyl](n-1)-alpha-D-glucopyranoside <=> alpha,alpha-Trehalose. Reaction R11256. No gene is listed for this step.

[Further reactions]
3-Oxo-OPC8-CoA <=> OPC6-CoA. OPC6-CoA + Acetyl-CoA <=> CoA + 3-Oxo-OPC8-CoA (R07891, EC 2.3.1.16). Catalysed by acetyl-CoA acyltransferase: fadI (B21_02227), fadA (B21_03685).
3-Oxo-OPC6-CoA <=> OPC4-CoA. OPC4-CoA + Acetyl-CoA <=> CoA + 3-Oxo-OPC6-CoA (R07895, EC 2.3.1.16). Catalysed by acetyl-CoA acyltransferase: fadI, fadA.
3-Oxo-OPC4-CoA <=> (+)-7-Isojasmonic acid CoA. (+)-7-Isojasmonic acid CoA + Acetyl-CoA <=> CoA + 3-Oxo-OPC4-CoA (R07899, EC 2.3.1.16). Catalysed by acetyl-CoA acyltransferase: fadI, fadA.
Acetyl-CoA <=> Acetoacetyl-CoA. 2 Acetyl-CoA <=> CoA + Acetoacetyl-CoA (R00238, EC 2.3.1.16, 2.3.1.9). Catalysed by acetyl-CoA C-acetyltransferase: atoB (B21_02110), yqeF (B21_02655); acetyl-CoA acyltransferase: fadI, fadA.
trans-Anhydromevalonate 5-phosphate <=> Isopentenyl phosphate. trans-Anhydromevalonate 5-phosphate <=> Isopentenyl phosphate + CO2 (R12895, EC 4.1.1.126). Catalysed by flavin prenyltransferase: ubiX.
2-Phosphoglycolate <=> Glycolate. 2-Phosphoglycolate + H2O <=> Glycolate + Orthophosphate (R01334, EC 3.1.3.18). Catalysed by phosphoglycolate phosphatase: gph (B21_03189).
Glycolate + Oxygen <=> Glyoxylate + Hydrogen peroxide (R00475, EC 1.1.3.15). Catalysed by glycolate dehydrogenase FAD-linked subunit: glcD (B21_02798); glycolate dehydrogenase FAD-binding subunit: glcE (B21_02797); glycolate dehydrogenase iron-sulfur subunit: glcF (B21_02796).
Hydrogen peroxide <=> Oxygen. 2 Hydrogen peroxide <=> Oxygen + 2 H2O (R00009, EC 1.11.1.6). Catalysed by catalase: katE (B21_01689).
Glycine <=> L-Serine. 5,10-Methylenetetrahydrofolate + Glycine + H2O <=> Tetrahydrofolate + L-Serine (R00945, EC 2.1.2.1). Catalysed by glycine hydroxymethyltransferase: glyA (B21_02407).
Hydroxypyruvate <=> D-Glycerate. D-Glycerate + NAD+ <=> Hydroxypyruvate + NADH + H+ (R01388, EC 1.1.1.81). Catalysed by glyoxylate/hydroxypyruvate/2-ketogluconate reductase: ghrB (B21_03354); glyoxylate/hydroxypyruvate reductase: ghrA (B21_01037).
Hydroxypyruvate <=> D-Glycerate. D-Glycerate + NADP+ <=> Hydroxypyruvate + NADPH + H+ (R01392, EC 1.1.1.79, 1.1.1.81). Catalysed by glyoxylate/hydroxypyruvate/2-ketogluconate reductase: ghrB; glyoxylate/hydroxypyruvate reductase: ghrA.
Glycine <=> Ammonia. Glycine + Tetrahydrofolate + NAD+ <=> 5,10-Methylenetetrahydrofolate + Ammonia + CO2 + NADH + H+ (R01221, EC 1.4.1.27). Catalysed by glycine cleavage system P protein (glycine dehydrogenase): gcvP (B21_02698); dihydrolipoyl dehydrogenase: lpd (B21_00114); glycine cleavage system T protein (aminomethyltransferase): gcvT (B21_02700); glycine cleavage system H protein: gcvH (B21_02699).
D-Fructose 6-phosphate <=> D-Mannose 6-phosphate. D-Mannose 6-phosphate <=> D-Fructose 6-phosphate (R00772, EC 5.3.1.8). Catalysed by mannose-6-phosphate isomerase: manA (B21_01572).
D-Mannose 6-phosphate <=> D-Mannose 1-phosphate (R01818, EC 5.4.2.8). Catalysed by phosphomannomutase: ybl87 (B21_01919), cpsG (B21_01943).
D-Mannose 1-phosphate <=> GDP-mannose. GTP + D-Mannose 1-phosphate <=> Diphosphate + GDP-mannose (R00885, EC 2.7.7.13). Catalysed by mannose-1-phosphate guanylyltransferase: ybl88 (B21_01920), cpsB (B21_01944).
Anthraniloyl-CoA <=> 2-Methylquinolin-4-ol. Anthraniloyl-CoA + 2 Malonyl-CoA <=> 2-Methylquinolin-4-ol + 3 CO2 + 3 CoA (R12049, EC 2.3.1.-). Catalysed by acyl carrier protein: acpP (B21_01098).
Indoleglycerol phosphate <=> Indole. Indoleglycerol phosphate <=> Indole + D-Glyceraldehyde 3-phosphate (R02340, EC 4.2.1.20). Catalysed by tryptophan synthase alpha chain: trpA; tryptophan synthase beta chain: trpB.
L-Methionine <=> S-Adenosyl-L-methionine. Orthophosphate + Diphosphate + S-Adenosyl-L-methionine <=> ATP + L-Methionine + H2O (R00177, EC 2.5.1.6). Catalysed by S-adenosylmethionine synthetase: metK (B21_02735).
Prephenate <=> L-Arogenate. Oxaloacetate + L-Arogenate <=> L-Aspartate + Prephenate (R01731, EC 2.6.1.57). Catalysed by aromatic-amino-acid transaminase: tyrB.
L-Arogenate <=> L-Phenylalanine. L-Arogenate <=> L-Phenylalanine + H2O + CO2 (R00691, EC 4.2.1.51). Catalysed by chorismate mutase / prephenate dehydratase: pheA.
L-Lysine <=> Cadaverine. L-Lysine <=> Cadaverine + CO2 (R00462, EC 4.1.1.18). Catalysed by lysine decarboxylase: ldcC (B21_00183), cadA (B21_03964).
L-Glutamate + L-Cysteine => gamma-L-Glutamyl-L-cysteine. ATP + L-Glutamate + L-Cysteine <=> ADP + Orthophosphate + gamma-L-Glutamyl-L-cysteine (R00894, EC 6.3.2.2). Catalysed by glutamate---cysteine ligase: gshA (B21_02508).
trans,trans-Farnesyl diphosphate <=> di-trans,poly-cis-Undecaprenyl diphosphate. trans,trans-Farnesyl diphosphate + 8 Isopentenyl diphosphate <=> di-trans,poly-cis-Undecaprenyl diphosphate + 8 Diphosphate (R06447, EC 2.5.1.31). Catalysed by undecaprenyl diphosphate synthase: ispU (B21_00171).
trans,trans-Farnesyl diphosphate <=> all-trans-Octaprenyl diphosphate. trans,trans-Farnesyl diphosphate + 5 Isopentenyl diphosphate <=> all-trans-Octaprenyl diphosphate + 5 Diphosphate (R09248, EC 2.5.1.90). Catalysed by octaprenyl-diphosphate synthase: ispB (B21_03003).
Acyl-carrier protein + Malonyl-CoA <=> Malonyl-[acyl-carrier protein]. Malonyl-CoA + Acyl-carrier protein <=> CoA + Malonyl-[acyl-carrier protein] (R01626, EC 2.3.1.39). Catalysed by [acyl-carrier-protein] S-malonyltransferase: fabD (B21_01096).
Acetyl-CoA <=> Malonyl-CoA. ATP + Acetyl-CoA + HCO3- <=> ADP + Orthophosphate + Malonyl-CoA (R00742, EC 6.4.1.2). Catalysed by acetyl-CoA carboxylase, biotin carboxylase subunit: accC (B21_03065); acetyl-CoA carboxylase carboxyl transferase subunit alpha: accA (B21_00182); acetyl-CoA carboxylase carboxyl transferase subunit beta: accD (B21_02201); acetyl-CoA carboxylase biotin carboxyl carrier protein: accB (B21_03064).
Acetate <=> Acetyl-CoA. ATP + Acetate + CoA <=> AMP + Diphosphate + Acetyl-CoA (R00235, EC 6.2.1.1). Catalysed by acetyl-CoA synthetase: acs (B21_03901).
Propanoyl-CoA + Acetyl-CoA <=> 2-Methylacetoacetyl-CoA. Propanoyl-CoA + Acetyl-CoA <=> CoA + 2-Methylacetoacetyl-CoA (R00927, EC 2.3.1.16). Catalysed by acetyl-CoA acyltransferase: fadI, fadA.
cis-beta-D-Glucosyl-2-hydroxycinnamate <=> cis-2-Hydroxycinnamate. cis-beta-D-Glucosyl-2-hydroxycinnamate + H2O <=> cis-2-Hydroxycinnamate + D-Glucose (R04998, EC 3.2.1.21). Catalysed by beta-glucosidase: bglX (B21_02020).
Acetaldehyde <=> Acetate. Acetaldehyde + NADP+ + H2O <=> Acetate + NADPH + H+ (R00711, EC 1.2.1.-). Catalysed by aldehyde dehydrogenase: aldB (B21_03394).
Malonyl-CoA <=> Dodecanoyl-[acyl-carrier protein]. Malonyl-CoA + Acetyl-CoA <=> Dodecanoyl-[acyl-carrier protein] (R11671). Catalysed by 3-oxoacyl-[acyl-carrier protein] reductase: fabG (B21_01097), ybl215 (B21_04038); enoyl-[acyl-carrier protein] reductase I: fabI (B21_01276); [acyl-carrier-protein] S-malonyltransferase: fabD.
L-Aspartate <=> Oxaloacetate. L-Aspartate + 2-Oxoglutarate <=> Oxaloacetate + L-Glutamate (R00355, EC 2.6.1.1). Catalysed by aspartate aminotransferase: aspC.
Oxaloacetate <=> Phosphoenolpyruvate. ATP + Oxaloacetate <=> ADP + Phosphoenolpyruvate + CO2 (R00341, EC 4.1.1.49). Catalysed by phosphoenolpyruvate carboxykinase (ATP): pck (B21_03207).
Phosphoenolpyruvate + Glycerone <=> Pyruvate + Glycerone phosphate (R01012, EC 2.7.1.121). Catalysed by phosphoenolpyruvate---glycerone phosphotransferase subunit DhaK: dhaK (B21_01185).
Pyruvate <=> Phosphoenolpyruvate. ATP + Pyruvate + H2O <=> AMP + Phosphoenolpyruvate + Orthophosphate (R00199, EC 2.7.9.2). Catalysed by pyruvate, water dikinase: pps (B21_01660).
Pyruvate <=> Phosphoenolpyruvate. ATP + Pyruvate <=> ADP + Phosphoenolpyruvate (R00200, EC 2.7.1.40). Catalysed by pyruvate kinase: pykF (B21_01635), pykA (B21_01813).
Pyruvate <=> Acetyl-CoA. Pyruvate + CoA + NAD+ <=> Acetyl-CoA + CO2 + NADH + H+ (R00209, EC 1.2.1.104). Catalysed by pyruvate dehydrogenase E1 component: aceE (B21_00112); dihydrolipoyl dehydrogenase: lpd; pyruvate dehydrogenase E2 component (dihydrolipoyllysine-residue acetyltransferase): aceF (B21_00113).
Pyruvate <=> Acetyl-CoA. 2 Reduced ferredoxin + Acetyl-CoA + CO2 + 2 H+ <=> 2 Oxidized ferredoxin + Pyruvate + CoA (R01196, EC 1.2.7.1). Catalysed by pyruvate-ferredoxin/flavodoxin oxidoreductase: ydbK (B21_01361).
4-Coumarate <=> 4-Hydroxystyrene. 4-Coumarate <=> 4-Hydroxystyrene + CO2 (R02952, EC 4.1.1.102). Catalysed by flavin prenyltransferase: ubiX.
Sinapyl alcohol <=> Syringyl lignin (R03919, EC 1.11.1.21). Catalysed by catalase-peroxidase: katG (B21_03777).
L-Tyrosine <=> 3-(4-Hydroxyphenyl)pyruvate. L-Tyrosine + 2-Oxoglutarate <=> 3-(4-Hydroxyphenyl)pyruvate + L-Glutamate (R00734, EC 2.6.1.1, 2.6.1.57, 2.6.1.9). Catalysed by aspartate aminotransferase: aspC; histidinol-phosphate aminotransferase: hisC; aromatic-amino-acid transaminase: tyrB.
Coniferyl alcohol <=> Guaiacyl lignin (R02596, EC 1.11.1.21). Catalysed by catalase-peroxidase: katG.
4-Coumaryl alcohol <=> p-Hydroxyphenyl lignin (R04007, EC 1.11.1.21). Catalysed by catalase-peroxidase: katG.
Dimethylallyl diphosphate <=> tRNA containing 6-isopentenyladenosine. Dimethylallyl diphosphate + tRNA adenine <=> Diphosphate + tRNA containing 6-isopentenyladenosine (R01122, EC 2.5.1.75). Catalysed by tRNA dimethylallyltransferase: miaA (B21_04000).
Dimethylallyl diphosphate <=> 1-Hydroxy-2-methyl-2-butenyl 4-diphosphate. Dimethylallyl diphosphate + 2 Oxidized ferredoxin + H2O <=> 1-Hydroxy-2-methyl-2-butenyl 4-diphosphate + 2 Reduced ferredoxin + 2 H+ (R08210, EC 1.17.7.4). Catalysed by 4-hydroxy-3-methylbut-2-en-1-yl diphosphate reductase: ispH.
Menaquinone <=> Menaquinol. Menaquinone + H+ + NADH <=> Menaquinol + NAD+ (R02964, EC 1.6.5.2). Catalysed by NAD(P)H dehydrogenase (quinone): wrbA (B21_01014); NAD(P)H dehydrogenase (quinone): ytfG (B21_04046).
Isochorismate <=> (2S,3S)-2,3-Dihydro-2,3-dihydroxybenzoate. Isochorismate + H2O <=> (2S,3S)-2,3-Dihydro-2,3-dihydroxybenzoate + Pyruvate (R03037, EC 3.3.2.1). Catalysed by bifunctional isochorismate lyase / aryl carrier protein: entB (B21_00551).
(2S,3S)-2,3-Dihydro-2,3-dihydroxybenzoate <=> 2,3-Dihydroxybenzoate. (2S,3S)-2,3-Dihydro-2,3-dihydroxybenzoate + NAD+ <=> 2,3-Dihydroxybenzoate + NADH + H+ (R01505, EC 1.3.1.28). Catalysed by 2,3-dihydro-2,3-dihydroxybenzoate dehydrogenase: entA (B21_00552).
2,3-Dihydroxybenzoate <=> Enterochelin. 6 ATP + 3 2,3-Dihydroxybenzoate + 3 L-Serine <=> Enterochelin + 6 AMP + 6 Diphosphate (R07644, EC 6.3.2.14). Catalysed by bifunctional isochorismate lyase / aryl carrier protein: entB; enterobactin synthetase component D / holo-[acyl-carrier protein] synthase: entD (B21_00538); 2,3-dihydroxybenzoate---[aryl-carrier protein] ligase: entE (B21_00550); L-serine---[L-seryl-carrier protein] ligase: entF (B21_00542).
Phylloquinol <=> Phylloquinone. Phylloquinone + NADH + H+ <=> Phylloquinol + NAD+ (R03816, EC 1.6.5.2). Catalysed by NAD(P)H dehydrogenase (quinone): wrbA; NAD(P)H dehydrogenase (quinone): ytfG.
L-Valine <=> 3-Methyl-2-oxobutanoic acid. L-Valine + Pyruvate <=> 3-Methyl-2-oxobutanoic acid + L-Alanine (R01215, EC 2.6.1.66). Catalysed by valine--pyruvate aminotransferase: avtA (B21_03375); alanine-synthesizing transaminase: yfbQ (B21_02175).
2-Oxoglutarate <=> Succinyl-CoA. 2-Oxoglutarate + CoA + NAD+ <=> Succinyl-CoA + CO2 + NADH + H+ (R08549, EC 1.2.1.105). Catalysed by 2-oxoglutarate dehydrogenase E1 component: sucA (B21_00674); dihydrolipoyl dehydrogenase: lpd; 2-oxoglutarate dehydrogenase E2 component (dihydrolipoamide succinyltransferase): sucB (B21_00675).
L-Glutamate <=> 2-Oxoglutarate. 2 L-Glutamate + NADP+ <=> L-Glutamine + 2-Oxoglutarate + NADPH + H+ (R00114, EC 1.4.1.13). Catalysed by glutamate synthase (NADPH) large chain: gltB (B21_03028); glutamate synthase (NADPH) small chain: gltD (B21_03029).
L-Glutamate <=> L-Glutamyl 5-phosphate. ATP + L-Glutamate <=> ADP + L-Glutamyl 5-phosphate (R00239, EC 2.7.2.11). Catalysed by glutamate 5-kinase: proB (B21_00242).
L-Glutamate <=> N-Acetyl-L-glutamate. Acetyl-CoA + L-Glutamate <=> CoA + N-Acetyl-L-glutamate (R00259, EC 2.3.1.1). Catalysed by amino-acid N-acetyltransferase: argA (B21_02627).
N-Acetyl-L-glutamate <=> N-Acetyl-L-glutamate 5-phosphate. ATP + N-Acetyl-L-glutamate <=> ADP + N-Acetyl-L-glutamate 5-phosphate (R02649, EC 2.7.2.8). Catalysed by acetylglutamate kinase: argB (B21_03793).
Uroporphyrinogen I <=> Coproporphyrinogen I. Uroporphyrinogen I <=> Coproporphyrinogen I + 4 CO2 (R04972, EC 4.1.1.37). Catalysed by uroporphyrinogen decarboxylase: hemE.
Heme <=> Heme O. Heme + H2O + trans,trans-Farnesyl diphosphate <=> Heme O + Diphosphate (R07411, EC 2.5.1.141). Catalysed by heme o synthase: cyoE (B21_00383).
3-Phospho-D-glycerate <=> 3-Phospho-D-glyceroyl phosphate. ATP + 3-Phospho-D-glycerate <=> ADP + 3-Phospho-D-glyceroyl phosphate (R01512, EC 2.7.2.3). Catalysed by phosphoglycerate kinase: pgk (B21_02720).
3-Phospho-D-glycerate <=> 3-Phosphonooxypyruvate. 3-Phospho-D-glycerate + NAD+ <=> 3-Phosphonooxypyruvate + NADH + H+ (R01513, EC 1.1.1.95). Catalysed by D-3-phosphoglycerate dehydrogenase / 2-oxoglutarate reductase: serA (B21_02707).
L-Serine <=> Pyruvate. L-Serine <=> Pyruvate + Ammonia (R00220, EC 4.3.1.17, 4.3.1.19). Catalysed by L-serine dehydratase: sdaA (B21_01772), sdaB (B21_02604), tdcG (B21_02930); threonine dehydratase: tdcB (B21_02935), ilvA (B21_03599).
L-Serine <=> O-Phospho-L-serine. O-Phospho-L-serine + H2O <=> L-Serine + Orthophosphate (R00582, EC 3.1.3.3). Catalysed by phosphoserine phosphatase: serB (B21_04229).
O-Phospho-L-serine <=> 3-Phosphonooxypyruvate. O-Phospho-L-serine + 2-Oxoglutarate <=> 3-Phosphonooxypyruvate + L-Glutamate (R04173, EC 2.6.1.52). Catalysed by phosphoserine aminotransferase: serC (B21_00918).
L-Cystathionine <=> L-Homocysteine. L-Cystathionine + H2O <=> L-Homocysteine + Ammonia + Pyruvate (R01286, EC 4.4.1.13). Catalysed by cysteine-S-conjugate beta-lyase: metC (B21_02831); cysteine-S-conjugate beta-lyase: malY (B21_01581).
L-Homocysteine <=> L-Methionine. 5-Methyltetrahydrofolate + L-Homocysteine <=> Tetrahydrofolate + L-Methionine (R00946, EC 2.1.1.13). Catalysed by 5-methyltetrahydrofolate--homocysteine methyltransferase: metH (B21_03851).
2-(2'-Methylthio)ethylmalic acid <=> 3-(2'-Methylthio)ethylmalic acid (R08620, EC 4.2.1.170). Catalysed by 3-isopropylmalate/(R)-2-methylmalate dehydratase large subunit: leuC.
2-Oxo-5-methylthiopentanoic acid <=> Homomethionine. 2-Oxo-5-methylthiopentanoic acid + L-Amino acid <=> Homomethionine + 2-Oxo acid (R08622, EC 2.6.1.-). Catalysed by branched-chain amino acid aminotransferase: ilvE.
L-Homocysteine <=> L-Methionine. 5-Methyltetrahydropteroyltri-L-glutamate + L-Homocysteine <=> Tetrahydropteroyltri-L-glutamate + L-Methionine (R04405, EC 2.1.1.14). Catalysed by 5-methyltetrahydropteroyltriglutamate--homocysteine methyltransferase: metE (B21_03657).
D-Glycerate <=> 2-Phospho-D-glycerate. D-Glycerate + ATP <=> 2-Phospho-D-glycerate + ADP (R08572, EC 2.7.1.165). Catalysed by glycerate 2-kinase: glxK (B21_00469), garK (B21_02940).
2-Phospho-D-glycerate <=> Phosphoenolpyruvate. 2-Phospho-D-glycerate <=> Phosphoenolpyruvate + H2O (R00658, EC 4.2.1.11). Catalysed by enolase 1/2/3: eno (B21_02586).
2-Phospho-D-glycerate <=> 3-Phospho-D-glycerate (R01518, EC 5.4.2.11, 5.4.2.12). Catalysed by 2,3-bisphosphoglycerate-dependent phosphoglycerate mutase: gpmA (B21_00697); 2,3-bisphosphoglycerate-independent phosphoglycerate mutase: gpmM (B21_03421); 2,3-bisphosphoglycerate-dependent phosphoglycerate mutase: ytjC (B21_04236).
Ammonia <=> Carbamoyl phosphate. ATP + Ammonia + HCO3- <=> ADP + Carbamoyl phosphate + H2O (R00150, EC 2.7.2.2). Catalysed by carbamate kinase: yahI (B21_00282), ybcF (B21_00476), yqeA (B21_02669), ybl185 (B21_03661).
Ammonia <=> L-Glutamine. L-Glutamine + H2O <=> L-Glutamate + Ammonia (R00256, EC 3.5.1.2, 6.3.5.5). Catalysed by glutaminase: ybaS (B21_00441), yneH (B21_01492); carbamoyl-phosphate synthase large subunit: carB; carbamoyl-phosphate synthase small subunit: carA.
L-Proline <=> (S)-1-Pyrroline-5-carboxylate. L-Proline + NAD+ <=> (S)-1-Pyrroline-5-carboxylate + NADH + H+ (R01248, EC 1.5.1.2). Catalysed by pyrroline-5-carboxylate reductase: proC (B21_00337).
L-Proline <=> (S)-1-Pyrroline-5-carboxylate. L-Proline + NADP+ <=> (S)-1-Pyrroline-5-carboxylate + NADPH + H+ (R01251, EC 1.5.1.2). Catalysed by pyrroline-5-carboxylate reductase: proC.
L-Proline <=> (S)-1-Pyrroline-5-carboxylate. L-Proline + Quinone <=> (S)-1-Pyrroline-5-carboxylate + Hydroquinone (R01253, EC 1.5.5.2). Catalysed by RHH-type transcriptional regulator, proline utilization regulon repressor / proline dehydrogenase / delta 1-pyrroline-5-carboxylate dehydrogenase: putA (B21_01024).
ATP + Glycerol <=> ADP + sn-Glycerol 3-phosphate (R00847, EC 2.7.1.30). Catalysed by glycerol kinase: glpK (B21_03760).
Links Glycerol and Glycerone. Glycerol + NAD+ <=> Glycerone + NADH + H+ (R01034, EC 1.1.1.6). Catalysed by glycerol dehydrogenase: gldA (B21_03780).
Phosphatidate <=> CDP-diacylglycerol. CDP-diacylglycerol + H2O <=> CMP + Phosphatidate (R01797, EC 3.6.1.26). Catalysed by CDP-diacylglycerol pyrophosphatase: cdh (B21_03752).
CDP-diacylglycerol <=> Phosphatidylserine. CDP-diacylglycerol + L-Serine <=> CMP + Phosphatidylserine (R01800, EC 2.7.8.8). Catalysed by CDP-diacylglycerol---serine O-phosphatidyltransferase: pssA (B21_02443).
Phosphatidylserine <=> Phosphatidylethanolamine. Phosphatidylserine <=> Phosphatidylethanolamine + CO2 (R02055, EC 4.1.1.65). Catalysed by phosphatidylserine decarboxylase: psd (B21_03992).
Phosphatidate <=> CDP-diacylglycerol. CTP + Phosphatidate <=> Diphosphate + CDP-diacylglycerol (R01799, EC 2.7.7.41). Catalysed by phosphatidate cytidylyltransferase: cdsA (B21_00172), ynbB (B21_01376).
Phosphatidate <=> 1-Acyl-sn-glycerol 3-phosphate. Phosphatidate + CoA <=> 1-Acyl-sn-glycerol 3-phosphate + Acyl-CoA (R02241, EC 2.3.1.51). Catalysed by 1-acyl-sn-glycerol-3-phosphate acyltransferase: plsC (B21_02840).
1,2-Diacyl-sn-glycerol <=> Phosphatidate. ATP + 1,2-Diacyl-sn-glycerol <=> ADP + Phosphatidate (R02240, EC 2.7.1.107). Catalysed by diacylglycerol kinase (ATP): dgkA (B21_03874).
Phosphatidylcholine <=> (9Z,12Z,15Z)-Octadecatrienoic acid. Phosphatidylcholine + H2O <=> 1-Acyl-sn-glycero-3-phosphocholine + (9Z,12Z,15Z)-Octadecatrienoic acid (R07859, EC 3.1.1.4). Catalysed by phospholipase A1/A2: pldA (B21_03649).
Phosphatidylcholine <=> (9Z,12Z,15Z)-Octadecatrienoic acid. Phosphatidylcholine + H2O <=> 2-Acyl-sn-glycero-3-phosphocholine + (9Z,12Z,15Z)-Octadecatrienoic acid (R07860, EC 3.1.1.32). Catalysed by phospholipase A1/A2: pldA.
ADP <=> ATP. ATP + NDP <=> ADP + Nucleoside triphosphate (R00331, EC 2.7.4.6). Catalysed by nucleoside-diphosphate kinase: ndk (B21_02372).
L-Glutamate 5-semialdehyde <=> L-Glutamyl 5-phosphate. L-Glutamate 5-semialdehyde + Orthophosphate + NADP+ <=> L-Glutamyl 5-phosphate + NADPH + H+ (R03313, EC 1.2.1.41). Catalysed by glutamate-5-semialdehyde dehydrogenase: proA (B21_00243).
